# Metabolic pathways - Neisseria perflava (part 3 of 5)
KEGG pathway npf01100
Organism: Neisseria perflava (Prokaryotes > Bacteria > Betaproteobacteria > Neisseria)
Projected from a reference pathway through KEGG orthologs, so not all of it need apply to this organism.

Tyrosine biosynthesis, chorismate => HPP => tyrosine (module M00025, complete in this genome):
1) Chorismate <=> Prephenate. Reaction R01715 (pheA), as in step 1 of module M00024.
2) Prephenate <=> 3-(4-Hydroxyphenyl)pyruvate. Prephenate + NAD+ <=> 3-(4-Hydroxyphenyl)pyruvate + CO2 + NADH + H+ (R01728, EC 1.3.1.12). Catalysed by prephenate dehydrogenase: LPB400_03725.
3) 3-(4-Hydroxyphenyl)pyruvate <=> L-Tyrosine. L-Tyrosine + 2-Oxoglutarate <=> 3-(4-Hydroxyphenyl)pyruvate + L-Glutamate (R00734, EC 2.6.1.1, 2.6.1.57, 2.6.1.9). Catalysed by aspartate aminotransferase: LPB400_09350; histidinol-phosphate aminotransferase: hisC; aromatic-amino-acid transaminase: LPB400_09390.

Proline biosynthesis, glutamate => proline (module M00015, complete in this genome):
1) L-Glutamate <=> L-Glutamyl 5-phosphate. ATP + L-Glutamate <=> ADP + L-Glutamyl 5-phosphate (R00239, EC 2.7.2.11). Catalysed by glutamate 5-kinase: proB (LPB400_05190).
2) L-Glutamyl 5-phosphate <=> L-Glutamate 5-semialdehyde. L-Glutamate 5-semialdehyde + Orthophosphate + NADP+ <=> L-Glutamyl 5-phosphate + NADPH + H+ (R03313, EC 1.2.1.41). Catalysed by glutamate-5-semialdehyde dehydrogenase: LPB400_05195.
3) L-Glutamate 5-semialdehyde <=> (S)-1-Pyrroline-5-carboxylate. L-Glutamate 5-semialdehyde <=> (S)-1-Pyrroline-5-carboxylate + H2O (R03314). Non-enzymatic.
4) (S)-1-Pyrroline-5-carboxylate <=> L-Proline. L-Proline + NADP+ <=> (S)-1-Pyrroline-5-carboxylate + NADPH + H+ (R01251, EC 1.5.1.2). Catalysed by pyrroline-5-carboxylate reductase: proC (LPB400_01570).

UDP-Glc biosynthesis, Glc => UDP-Glc (module M00549, complete in this genome):
1) alpha-D-Glucose <=> alpha-D-Glucose 6-phosphate. ATP + alpha-D-Glucose <=> ADP + alpha-D-Glucose 6-phosphate (R01786, EC 2.7.1.2). Catalysed by glucokinase: LPB400_04335.
2) alpha-D-Glucose 6-phosphate <=> D-Glucose 1-phosphate. D-Glucose 1-phosphate <=> alpha-D-Glucose 6-phosphate (R00959, EC 5.4.2.2). Catalysed by phosphomannomutase / phosphoglucomutase: LPB400_08080.
3) D-Glucose 1-phosphate <=> UDP-glucose. UTP + D-Glucose 1-phosphate <=> Diphosphate + UDP-glucose (R00289, EC 2.7.7.9). Catalysed by UTP--glucose-1-phosphate uridylyltransferase: galU (LPB400_08695).

Phosphatidylethanolamine (PE) biosynthesis, PA => PS => PE (module M00093, complete in this genome):
1) Phosphatidate <=> CDP-diacylglycerol. CTP + Phosphatidate <=> Diphosphate + CDP-diacylglycerol (R01799, EC 2.7.7.41). Catalysed by phosphatidate cytidylyltransferase: LPB400_02160, LPB400_10045.
2) CDP-diacylglycerol <=> Phosphatidylserine. CDP-diacylglycerol + L-Serine <=> CMP + Phosphatidylserine (R01800, EC 2.7.8.8). Catalysed by CDP-diacylglycerol---serine O-phosphatidyltransferase: pssA (LPB400_05310).
3) Phosphatidylserine <=> Phosphatidylethanolamine. Phosphatidylserine <=> Phosphatidylethanolamine + CO2 (R02055, EC 4.1.1.65). Catalysed by phosphatidylserine decarboxylase: LPB400_04055.

Arginine biosynthesis, ornithine => arginine (module M00844, complete in this genome):
1) Carbamoyl phosphate + L-Ornithine <=> L-Citrulline. Carbamoyl phosphate + L-Ornithine <=> Orthophosphate + L-Citrulline (R01398, EC 2.1.3.3). Catalysed by ornithine carbamoyltransferase: argF (LPB400_09875).
2) L-Citrulline + L-Aspartate <=> N-(L-Arginino)succinate. ATP + L-Citrulline + L-Aspartate <=> AMP + Diphosphate + N-(L-Arginino)succinate (R01954, EC 6.3.4.5). Catalysed by argininosuccinate synthase: argG (LPB400_00625).
3) N-(L-Arginino)succinate <=> L-Arginine + Fumarate. N-(L-Arginino)succinate <=> Fumarate + L-Arginine (R01086, EC 4.3.2.1). Catalysed by argininosuccinate lyase: argH (LPB400_04395).

Cysteine biosynthesis, serine => cysteine (module M00021, complete in this genome):
1) L-Serine <=> O-Acetyl-L-serine. L-Serine + Acetyl-CoA <=> O-Acetyl-L-serine + CoA (R00586, EC 2.3.1.30). Catalysed by serine O-acetyltransferase: cysE (LPB400_09235).
2) O-Acetyl-L-serine + Hydrogen sulfide <=> L-Cysteine. O-Acetyl-L-serine + Hydrogen sulfide <=> L-Cysteine + Acetate (R00897, EC 2.5.1.47). Catalysed by cysteine synthase: cysK (LPB400_03960).

Glutathione biosynthesis, glutamate => glutathione (module M00118, complete in this genome):
1) L-Glutamate <=> gamma-L-Glutamyl-L-cysteine. ATP + L-Glutamate + L-Cysteine <=> ADP + Orthophosphate + gamma-L-Glutamyl-L-cysteine (R00894, EC 6.3.2.2). Catalysed by glutamate---cysteine ligase: gshA (LPB400_06840).
2) gamma-L-Glutamyl-L-cysteine <=> Glutathione. ATP + gamma-L-Glutamyl-L-cysteine + Glycine <=> ADP + Orthophosphate + Glutathione (R00497, EC 6.3.2.3). Catalysed by glutathione synthase: gshB (LPB400_04840).

Phosphate acetyltransferase-acetate kinase pathway, acetyl-CoA => acetate (module M00579, complete in this genome):
1) Acetyl-CoA <=> Acetyl phosphate. Acetyl-CoA + Orthophosphate <=> CoA + Acetyl phosphate (R00230, EC 2.3.1.8). Catalysed by phosphate acetyltransferase: pta (LPB400_04465).
2) Acetyl phosphate <=> Acetate. ATP + Acetate <=> ADP + Acetyl phosphate (R00315, EC 2.7.2.1). Catalysed by acetate kinase: LPB400_05260, LPB400_06955.

Proline degradation, proline => glutamate (module M00970, complete in this genome):
1) L-Proline <=> (S)-1-Pyrroline-5-carboxylate. L-Proline + Quinone <=> (S)-1-Pyrroline-5-carboxylate + Hydroquinone (R01253, EC 1.5.5.2). Catalysed by RHH-type transcriptional regulator, proline utilization regulon repressor / proline dehydrogenase / delta 1-pyrroline-5-carboxylate dehydrogenase: putA (LPB400_09320).
2) (S)-1-Pyrroline-5-carboxylate <=> L-Glutamate 5-semialdehyde. L-Glutamate 5-semialdehyde <=> (S)-1-Pyrroline-5-carboxylate + H2O (R03314). Non-enzymatic.
3) L-Glutamate 5-semialdehyde <=> L-Glutamate. L-Glutamate 5-semialdehyde + NADP+ + H2O <=> L-Glutamate + NADPH + H+ (R13148, EC 1.2.1.88). Catalysed by RHH-type transcriptional regulator, proline utilization regulon repressor / proline dehydrogenase / delta 1-pyrroline-5-carboxylate dehydrogenase: putA.

Reductive pentose phosphate cycle (Calvin cycle) (module M00165, partly present):
1) CO2 + D-Ribulose 1,5-bisphosphate <=> 3-Phospho-D-glycerate. Reaction R00024. No gene is listed for this step.
2) 3-Phospho-D-glycerate <=> 3-Phospho-D-glyceroyl phosphate. Reaction R01512 (LPB400_01600), as in step 3 of module M00002.
3) 3-Phospho-D-glyceroyl phosphate <=> D-Glyceraldehyde 3-phosphate. Reaction R01061 (gap), as in step 2 of module M00002.
4) D-Glyceraldehyde 3-phosphate <=> Glycerone phosphate. Reaction R01015 (tpiA), as in step 1 of module M00002.
5) D-Glyceraldehyde 3-phosphate + Glycerone phosphate <=> D-Fructose 1,6-bisphosphate. D-Fructose 1,6-bisphosphate <=> Glycerone phosphate + D-Glyceraldehyde 3-phosphate (R01068, EC 4.1.2.13). Catalysed by fructose-bisphosphate aldolase, class II: fba (LPB400_03475).
6) D-Fructose 1,6-bisphosphate <=> D-Fructose 6-phosphate. D-Fructose 1,6-bisphosphate + H2O <=> D-Fructose 6-phosphate + Orthophosphate (R00762, EC 3.1.3.11). Catalysed by fructose-1,6-bisphosphatase I: LPB400_08115.
7) D-Fructose 6-phosphate + D-Glyceraldehyde 3-phosphate <=> D-Erythrose 4-phosphate + D-Xylulose 5-phosphate. Reaction R01067 (tkt), as in step 8 of module M00004.
8) D-Erythrose 4-phosphate + Glycerone phosphate <=> Sedoheptulose 1,7-bisphosphate. Sedoheptulose 1,7-bisphosphate <=> Glycerone phosphate + D-Erythrose 4-phosphate (R01829, EC 4.1.2.13). Catalysed by fructose-bisphosphate aldolase, class II: fba.
9) From the product of step 7: D-Erythrose 4-phosphate + D-Fructose 6-phosphate <=> Sedoheptulose 7-phosphate + D-Glyceraldehyde 3-phosphate. Reaction R08575 (tal), as in step 7 of module M00004.
10) From the product of step 8: Sedoheptulose 1,7-bisphosphate <=> Sedoheptulose 7-phosphate. Reaction R01845. No gene is listed for this step.
11) Sedoheptulose 7-phosphate + D-Glyceraldehyde 3-phosphate <=> D-Ribose 5-phosphate + D-Xylulose 5-phosphate. Reaction R01641 (tkt), as in step 6 of module M00004.
12) D-Ribose 5-phosphate <=> D-Ribulose 5-phosphate. Reaction R01056 (rpiA, LPB400_05880), as in step 5 of module M00004.
13) From the product of step 11: D-Xylulose 5-phosphate <=> D-Ribulose 5-phosphate. Reaction R01529 (rpe), as in step 4 of module M00004.
14) D-Ribulose 5-phosphate <=> D-Ribulose 1,5-bisphosphate. Reaction R01523. No gene is listed for this step.

Heme biosynthesis, plants and bacteria, glutamate => heme (module M00121, partly present):
1) L-Glutamate <=> L-Glutamyl-tRNA(Glu). tRNA(Glu) + L-Glutamate + ATP <=> L-Glutamyl-tRNA(Glu) + Diphosphate + AMP (R05578, EC 6.1.1.17). Catalysed by glutamyl-tRNA synthetase: gltX (LPB400_01965).
2) L-Glutamyl-tRNA(Glu) <=> (S)-4-Amino-5-oxopentanoate. L-Glutamyl-tRNA(Glu) + NADPH + H+ <=> (S)-4-Amino-5-oxopentanoate + tRNA(Glu) + NADP+ (R04109, EC 1.2.1.70). Catalysed by glutamyl-tRNA reductase: hemA (LPB400_09575).
3) (S)-4-Amino-5-oxopentanoate <=> 5-Aminolevulinate. 5-Aminolevulinate <=> (S)-4-Amino-5-oxopentanoate (R02272, EC 5.4.3.8). Catalysed by glutamate-1-semialdehyde 2,1-aminomutase: hemL (LPB400_10235).
4) 5-Aminolevulinate <=> Porphobilinogen. 2 5-Aminolevulinate <=> Porphobilinogen + 2 H2O (R00036, EC 4.2.1.24). Catalysed by porphobilinogen synthase: hemB (LPB400_07540).
5) Porphobilinogen <=> Hydroxymethylbilane. 4 Porphobilinogen + H2O <=> Hydroxymethylbilane + 4 Ammonia (R00084, EC 2.5.1.61). Catalysed by hydroxymethylbilane synthase: hemC (LPB400_09605).
6) Hydroxymethylbilane <=> Uroporphyrinogen III. Reaction R03165. No gene is listed for this step.
7) Uroporphyrinogen III <=> Coproporphyrinogen III. Uroporphyrinogen III <=> Coproporphyrinogen III + 4 CO2 (R03197, EC 4.1.1.37). Catalysed by uroporphyrinogen decarboxylase: hemE (LPB400_06040).
8) Coproporphyrinogen III <=> Protoporphyrinogen IX. Coproporphyrinogen III + Oxygen <=> Protoporphyrinogen IX + 2 CO2 + 2 H2O (R03220, EC 1.3.3.3). Catalysed by coproporphyrinogen III oxidase: hemF (LPB400_06555). Alternatively: Coproporphyrinogen III + 2 S-Adenosyl-L-methionine <=> Protoporphyrinogen IX + 2 CO2 + 2 L-Methionine + 2 5'-Deoxyadenosine (R06895, EC 1.3.98.3). Catalysed by oxygen-independent coproporphyrinogen III oxidase: hemN (LPB400_09860).
9) Protoporphyrinogen IX <=> Protoporphyrin. Protoporphyrinogen IX + 3 Acceptor <=> Protoporphyrin + 3 Reduced acceptor (R12605, EC 1.3.99.-). Catalysed by protoporphyrinogen IX oxidase: LPB400_10880.
10) Protoporphyrin <=> Heme. Protoporphyrin + Fe2+ <=> Heme + 2 H+ (R00310, EC 4.98.1.1). Catalysed by protoporphyrin/coproporphyrin ferrochelatase: hemH (LPB400_04930).

KDO2-lipid A biosynthesis, Raetz pathway, LpxL-LpxM type (module M00060, partly present):
1) UDP-N-acetyl-alpha-D-glucosamine <=> UDP-3-O-(3-hydroxytetradecanoyl)-N-acetylglucosamine. (3R)-3-Hydroxytetradecanoyl-[acyl-carrier protein] + UDP-N-acetyl-alpha-D-glucosamine <=> Acyl-carrier protein + UDP-3-O-(3-hydroxytetradecanoyl)-N-acetylglucosamine (R04567, EC 2.3.1.129). Catalysed by UDP-N-acetylglucosamine acyltransferase: lpxA (LPB400_02200).
2) UDP-3-O-(3-hydroxytetradecanoyl)-N-acetylglucosamine <=> UDP-3-O-(3-hydroxytetradecanoyl)-D-glucosamine. UDP-3-O-(3-hydroxytetradecanoyl)-N-acetylglucosamine + H2O <=> UDP-3-O-(3-hydroxytetradecanoyl)-D-glucosamine + Acetate (R04587, EC 3.5.1.108). Catalysed by UDP-3-O-[3-hydroxymyristoyl] N-acetylglucosamine deacetylase: lpxC (LPB400_01810).
3) UDP-3-O-(3-hydroxytetradecanoyl)-D-glucosamine <=> UDP-2,3-bis(3-hydroxytetradecanoyl)glucosamine. UDP-3-O-(3-hydroxytetradecanoyl)-D-glucosamine + (3R)-3-Hydroxytetradecanoyl-[acyl-carrier protein] <=> UDP-2,3-bis(3-hydroxytetradecanoyl)glucosamine + Acyl-carrier protein (R04550, EC 2.3.1.191). Catalysed by UDP-3-O-[3-hydroxymyristoyl] glucosamine N-acyltransferase: lpxD (LPB400_02190).
4) UDP-2,3-bis(3-hydroxytetradecanoyl)glucosamine <=> Lipid X. UDP-2,3-bis(3-hydroxytetradecanoyl)glucosamine + H2O <=> UMP + Lipid X (R04549, EC 3.6.1.54). Catalysed by UDP-2,3-diacylglucosamine hydrolase: lpxH (LPB400_03415).
5) UDP-2,3-bis(3-hydroxytetradecanoyl)glucosamine + Lipid X <=> Lipid A disaccharide. UDP-2,3-bis(3-hydroxytetradecanoyl)glucosamine + Lipid X <=> UDP + Lipid A disaccharide (R04606, EC 2.4.1.182). Catalysed by lipid-A-disaccharide synthase: lpxB (LPB400_02205).
6) Lipid A disaccharide <=> 2,3,2'3'-Tetrakis(3-hydroxytetradecanoyl)-D-glucosaminyl-1,6-beta-D-glucosamine 1,4'-bisphosphate. ATP + Lipid A disaccharide <=> ADP + 2,3,2'3'-Tetrakis(3-hydroxytetradecanoyl)-D-glucosaminyl-1,6-beta-D-glucosamine 1,4'-bisphosphate (R04657, EC 2.7.1.130). Catalysed by tetraacyldisaccharide 4'-kinase: lpxK (LPB400_05320).
7) 2,3,2'3'-Tetrakis(3-hydroxytetradecanoyl)-D-glucosaminyl-1,6-beta-D-glucosamine 1,4'-bisphosphate <=> 3-Deoxy-D-manno-octulosonyl-lipid IV(A). 2,3,2'3'-Tetrakis(3-hydroxytetradecanoyl)-D-glucosaminyl-1,6-beta-D-glucosamine 1,4'-bisphosphate + CMP-3-deoxy-D-manno-octulosonate <=> 3-Deoxy-D-manno-octulosonyl-lipid IV(A) + CMP (R04658, EC 2.4.99.12). Catalysed by 3-deoxy-D-manno-octulosonic-acid transferase: waaA (LPB400_02245).
8) 3-Deoxy-D-manno-octulosonyl-lipid IV(A) <=> KDO2-lipid IVA. 3-Deoxy-D-manno-octulosonyl-lipid IV(A) + CMP-3-deoxy-D-manno-octulosonate <=> KDO2-lipid IVA + CMP (R05074, EC 2.4.99.13). Catalysed by 3-deoxy-D-manno-octulosonic-acid transferase: waaA.
9) KDO2-lipid IVA <=> Lauroyl-KDO2-lipid IV(A). Dodecanoyl-[acyl-carrier protein] + KDO2-lipid IVA <=> Lauroyl-KDO2-lipid IV(A) + Acyl-carrier protein (R05146, EC 2.3.1.241). Catalysed by Kdo2-lipid IVA lauroyltransferase/acyltransferase: LPB400_00210, LPB400_03820.
10) Lauroyl-KDO2-lipid IV(A) <=> KDO2-lipid A. Reaction R05075. No gene is listed for this step.

Reductive citrate cycle (Arnon-Buchanan cycle) (module M00173, partly present):
1) Acetyl-CoA <=> Pyruvate. Reaction R01196 or R10866. No gene is listed for this step.
2) Pyruvate <=> Phosphoenolpyruvate. ATP + Pyruvate + H2O <=> AMP + Phosphoenolpyruvate + Orthophosphate (R00199, EC 2.7.9.2). Catalysed by pyruvate, water dikinase: LPB400_07190, ppsA (LPB400_09040).
3) Phosphoenolpyruvate <=> Oxaloacetate. Orthophosphate + Oxaloacetate <=> H2O + Phosphoenolpyruvate + CO2 (R00345, EC 4.1.1.31). Catalysed by phosphoenolpyruvate carboxylase: ppc (LPB400_10370).
4) Oxaloacetate <=> (S)-Malate. Reaction R00342 (LPB400_06685), as in step 10 of module M00009.
5) (S)-Malate <=> Fumarate. Reaction R01082 (LPB400_05820, fumC), as in step 9 of module M00009.
6) Fumarate <=> Succinate. Reaction R02164 (sdhA, LPB400_03990, sdhC, sdhD), as in step 8 of module M00009.
7) Succinate <=> Succinyl-CoA. Reaction R00405 (sucD, sucC), as in step 7 of module M00009.
8) Succinyl-CoA <=> 2-Oxoglutarate. Reaction R01197. No gene is listed for this step.
9) 2-Oxoglutarate <=> Isocitrate. Reaction R00267 (LPB400_08850), as in step 3 of module M00009.
10) Isocitrate <=> cis-Aconitate. Reaction R01900 (acnB), as in step 2 of module M00009.
11) cis-Aconitate <=> Citrate. Reaction R01325 (acnB), as in step 2 of module M00009.
12) Citrate <=> (3S)-Citryl-CoA. Reaction R01322. No gene is listed for this step.
13) (3S)-Citryl-CoA <=> Oxaloacetate + Acetyl-CoA. Reaction R00354. No gene is listed for this step.

Riboflavin biosynthesis, plants and bacteria, GTP => riboflavin/FMN/FAD (module M00125, partly present):
1) GTP <=> 2,5-Diamino-6-(5-phospho-D-ribosylamino)pyrimidin-4(3H)-one. GTP + 4 H2O <=> Formate + 2,5-Diamino-6-(5-phospho-D-ribosylamino)pyrimidin-4(3H)-one + 2 Orthophosphate (R00425, EC 3.5.4.25). Catalysed by GTP cyclohydrolase II: ribA (LPB400_09190); 3,4-dihydroxy 2-butanone 4-phosphate synthase / GTP cyclohydrolase II: ribB (LPB400_05120).
2) 2,5-Diamino-6-(5-phospho-D-ribosylamino)pyrimidin-4(3H)-one <=> 5-Amino-6-(5'-phosphoribosylamino)uracil. 2,5-Diamino-6-(5-phospho-D-ribosylamino)pyrimidin-4(3H)-one + H2O <=> 5-Amino-6-(5'-phosphoribosylamino)uracil + Ammonia (R03459, EC 3.5.4.26). Catalysed by diaminohydroxyphosphoribosylaminopyrimidine deaminase / 5-amino-6-(5-phosphoribosylamino)uracil reductase: ribD (LPB400_10675).
3) 5-Amino-6-(5'-phosphoribosylamino)uracil <=> 5-Amino-6-(5'-phospho-D-ribitylamino)uracil. 5-Amino-6-(5'-phospho-D-ribitylamino)uracil + NADP+ <=> 5-Amino-6-(5'-phosphoribosylamino)uracil + NADPH + H+ (R03458, EC 1.1.1.193). Catalysed by diaminohydroxyphosphoribosylaminopyrimidine deaminase / 5-amino-6-(5-phosphoribosylamino)uracil reductase: ribD.
4) 5-Amino-6-(5'-phospho-D-ribitylamino)uracil <=> 5-Amino-6-(1-D-ribitylamino)uracil. Reaction R07280. No gene is listed for this step.
5) New starting compound: D-Ribulose 5-phosphate <=> L-3,4-Dihydroxybutan-2-one 4-phosphate. D-Ribulose 5-phosphate <=> L-3,4-Dihydroxybutan-2-one 4-phosphate + Formate (R07281, EC 4.1.99.12). Catalysed by 3,4-dihydroxy 2-butanone 4-phosphate synthase / GTP cyclohydrolase II: ribB.
6) 5-Amino-6-(1-D-ribitylamino)uracil + L-3,4-Dihydroxybutan-2-one 4-phosphate <=> 6,7-Dimethyl-8-(D-ribityl)lumazine. 5-Amino-6-(1-D-ribitylamino)uracil + L-3,4-Dihydroxybutan-2-one 4-phosphate <=> 6,7-Dimethyl-8-(D-ribityl)lumazine + 2 H2O + Orthophosphate (R04457, EC 2.5.1.78). Catalysed by 6,7-dimethyl-8-ribityllumazine synthase: ribH (LPB400_09530).
7) 6,7-Dimethyl-8-(D-ribityl)lumazine <=> Riboflavin. 2 6,7-Dimethyl-8-(D-ribityl)lumazine <=> Riboflavin + 5-Amino-6-(1-D-ribitylamino)uracil (R00066, EC 2.5.1.9). Catalysed by riboflavin synthase: LPB400_08100.
8) Riboflavin <=> FMN. ATP + Riboflavin <=> ADP + FMN (R00549, EC 2.7.1.26). Catalysed by riboflavin kinase / FMN adenylyltransferase: ribF (LPB400_08725).
9) FMN <=> FAD. ATP + FMN <=> Diphosphate + FAD (R00161, EC 2.7.7.2). Catalysed by riboflavin kinase / FMN adenylyltransferase: ribF.

Methionine biosynthesis, aspartate => homoserine => methionine (module M00017, partly present):
1) L-Aspartate <=> 4-Phospho-L-aspartate. Reaction R00480 (LPB400_04120), as in step 1 of module M00016.
2) 4-Phospho-L-aspartate <=> L-Aspartate 4-semialdehyde. Reaction R02291 (asd), as in step 2 of module M00016.
3) L-Aspartate 4-semialdehyde <=> L-Homoserine. Reaction R01773 (LPB400_06985), as in step 3 of module M00018. Alternatively: Reaction R01775 (LPB400_06985), as in step 3 of module M00018.
4) L-Homoserine <=> O-Succinyl-L-homoserine. Succinyl-CoA + L-Homoserine <=> CoA + O-Succinyl-L-homoserine (R01777, EC 2.3.1.46). Catalysed by homoserine O-acetyltransferase/O-succinyltransferase: LPB400_08230.
5) O-Succinyl-L-homoserine <=> L-Cystathionine. O-Succinyl-L-homoserine + L-Cysteine <=> L-Cystathionine + Succinate (R03260, EC 2.5.1.48). Catalysed by cystathionine gamma-synthase: LPB400_06505.
6) From the product of step 3: L-Homoserine <=> O-Phospho-L-homoserine. Reaction R01771 (thrB), as in step 4 of module M00018.
7) O-Phospho-L-homoserine <=> L-Cystathionine. Reaction R13363. No gene is listed for this step.
8) L-Cystathionine <=> L-Homocysteine. Reaction R01286. No gene is listed for this step.
9) L-Homocysteine <=> L-Methionine. 5-Methyltetrahydropteroyltri-L-glutamate + L-Homocysteine <=> Tetrahydropteroyltri-L-glutamate + L-Methionine (R04405, EC 2.1.1.14). Catalysed by 5-methyltetrahydropteroyltriglutamate--homocysteine methyltransferase: metE (LPB400_03860).

C5 isoprenoid biosynthesis, non-mevalonate pathway (module M00096, partly present):
1) D-Glyceraldehyde 3-phosphate + Pyruvate <=> 1-Deoxy-D-xylulose 5-phosphate. Pyruvate + D-Glyceraldehyde 3-phosphate <=> 1-Deoxy-D-xylulose 5-phosphate + CO2 (R05636, EC 2.2.1.7). Catalysed by 1-deoxy-D-xylulose-5-phosphate synthase: dxs (LPB400_10415).
2) 1-Deoxy-D-xylulose 5-phosphate <=> 2-C-Methyl-D-erythritol 4-phosphate. 2-C-Methyl-D-erythritol 4-phosphate + NADP+ <=> 1-Deoxy-D-xylulose 5-phosphate + NADPH + H+ (R05688, EC 1.1.1.267). Catalysed by 1-deoxy-D-xylulose-5-phosphate reductoisomerase: ispC (LPB400_02170).
3) 2-C-Methyl-D-erythritol 4-phosphate <=> 4-(Cytidine 5'-diphospho)-2-C-methyl-D-erythritol. 2-C-Methyl-D-erythritol 4-phosphate + CTP <=> 4-(Cytidine 5'-diphospho)-2-C-methyl-D-erythritol + Diphosphate (R05633, EC 2.7.7.60). Catalysed by 2-C-methyl-D-erythritol 4-phosphate cytidylyltransferase: ispD (LPB400_07710).
4) 4-(Cytidine 5'-diphospho)-2-C-methyl-D-erythritol <=> 2-Phospho-4-(cytidine 5'-diphospho)-2-C-methyl-D-erythritol. 4-(Cytidine 5'-diphospho)-2-C-methyl-D-erythritol + ATP <=> 2-Phospho-4-(cytidine 5'-diphospho)-2-C-methyl-D-erythritol + ADP (R05634, EC 2.7.1.148). Catalysed by 4-diphosphocytidyl-2-C-methyl-D-erythritol kinase: ispE (LPB400_06415).
5) 2-Phospho-4-(cytidine 5'-diphospho)-2-C-methyl-D-erythritol <=> 2-C-Methyl-D-erythritol 2,4-cyclodiphosphate. 2-Phospho-4-(cytidine 5'-diphospho)-2-C-methyl-D-erythritol <=> 2-C-Methyl-D-erythritol 2,4-cyclodiphosphate + CMP (R05637, EC 4.6.1.12). Catalysed by 2-C-methyl-D-erythritol 2,4-cyclodiphosphate synthase: ispF (LPB400_07705).
6) 2-C-Methyl-D-erythritol 2,4-cyclodiphosphate <=> 1-Hydroxy-2-methyl-2-butenyl 4-diphosphate. 2-C-Methyl-D-erythritol 2,4-cyclodiphosphate + 2 Reduced ferredoxin <=> 1-Hydroxy-2-methyl-2-butenyl 4-diphosphate + H2O + 2 Oxidized ferredoxin (R08689, EC 1.17.7.1). Catalysed by (E)-4-hydroxy-3-methylbut-2-enyl-diphosphate synthase: ispG (LPB400_07910). Alternatively: 1-Hydroxy-2-methyl-2-butenyl 4-diphosphate + H2O + Oxidized flavodoxin <=> 2-C-Methyl-D-erythritol 2,4-cyclodiphosphate + Reduced flavodoxin (R10859, EC 1.17.7.3). Catalysed by (E)-4-hydroxy-3-methylbut-2-enyl-diphosphate synthase: ispG.
7) 1-Hydroxy-2-methyl-2-butenyl 4-diphosphate <=> Isopentenyl diphosphate. 1-Hydroxy-2-methyl-2-butenyl 4-diphosphate + 2 Reduced ferredoxin + 2 H+ <=> Isopentenyl diphosphate + 2 Oxidized ferredoxin + H2O (R05884, EC 1.17.7.4). Catalysed by 4-hydroxy-3-methylbut-2-en-1-yl diphosphate reductase: ispH (LPB400_03160).
8) Isopentenyl diphosphate <=> Dimethylallyl diphosphate. Reaction R01123. No gene is listed for this step.

Siroheme biosynthesis, glutamyl-tRNA => siroheme (module M00846, partly present):
1) L-Glutamyl-tRNA(Glu) <=> (S)-4-Amino-5-oxopentanoate. Reaction R04109 (hemA), as in step 2 of module M00121.
2) (S)-4-Amino-5-oxopentanoate <=> 5-Aminolevulinate. Reaction R02272 (hemL), as in step 3 of module M00121.
3) 5-Aminolevulinate <=> Porphobilinogen. Reaction R00036 (hemB), as in step 4 of module M00121.
4) Porphobilinogen <=> Hydroxymethylbilane. Reaction R00084 (hemC), as in step 5 of module M00121.
5) Hydroxymethylbilane <=> Uroporphyrinogen III. Reaction R03165. No gene is listed for this step.
6) Uroporphyrinogen III <=> Precorrin 2. 2 S-Adenosyl-L-methionine + Uroporphyrinogen III <=> 2 S-Adenosyl-L-homocysteine + Precorrin 2 (R03194, EC 2.1.1.107). Catalysed by uroporphyrin-III C-methyltransferase / precorrin-2 dehydrogenase / sirohydrochlorin ferrochelatase: cysG (LPB400_06395); uroporphyrin-III C-methyltransferase: LPB400_06050.
7) Precorrin 2 <=> Sirohydrochlorin. Precorrin 2 + NAD+ <=> Sirohydrochlorin + NADH + H+ (R03947, EC 1.3.1.76). Catalysed by uroporphyrin-III C-methyltransferase / precorrin-2 dehydrogenase / sirohydrochlorin ferrochelatase: cysG.
8) Sirohydrochlorin <=> Siroheme. Siroheme + 2 H+ <=> Fe2+ + Sirohydrochlorin (R02864, EC 4.99.1.4). Catalysed by uroporphyrin-III C-methyltransferase / precorrin-2 dehydrogenase / sirohydrochlorin ferrochelatase: cysG.

Thiamine biosynthesis, prokaryotes, AIR (+ DXP/glycine) => TMP/TPP (module M00895, partly present):
1) Sulfur-carrier protein <=> Adenylyl-[sulfur-carrier protein]. Reaction R07459. No gene is listed for this step.
2) Adenylyl-[sulfur-carrier protein] <=> Thiocarboxy-[sulfur-carrier protein]. Reaction R07461. No gene is listed for this step.
3) New starting compound: Glycine <=> Iminoglycine. Glycine + Oxygen <=> Iminoglycine + Hydrogen peroxide (R07463, EC 1.4.3.19). Catalysed by glycine oxidase: LPB400_02840.
4) 1-Deoxy-D-xylulose 5-phosphate + Iminoglycine + Thiocarboxy-[sulfur-carrier protein] <=> 2-[(2R,5Z)-2-Carboxy-4-methylthiazol-5(2H)-ylidene]ethyl phosphate. 1-Deoxy-D-xylulose 5-phosphate + Iminoglycine + Thiocarboxy-[sulfur-carrier protein] <=> 2-[(2R,5Z)-2-Carboxy-4-methylthiazol-5(2H)-ylidene]ethyl phosphate + Sulfur-carrier protein + 2 H2O (R10247, EC 2.8.1.10). Catalysed by thiazole synthase: LPB400_02765.
5) 2-[(2R,5Z)-2-Carboxy-4-methylthiazol-5(2H)-ylidene]ethyl phosphate <=> 2-(2-Carboxy-4-methylthiazol-5-yl)ethyl phosphate. Reaction R09977. No gene is listed for this step.
6) New starting compound: Aminoimidazole ribotide <=> 4-Amino-2-methyl-5-(phosphooxymethyl)pyrimidine. Aminoimidazole ribotide + S-Adenosyl-L-methionine <=> 4-Amino-2-methyl-5-(phosphooxymethyl)pyrimidine + 5'-Deoxyadenosine + L-Methionine + Formate + CO (R03472, EC 4.1.99.17). Catalysed by phosphomethylpyrimidine synthase: thiC (LPB400_02215).
7) 4-Amino-2-methyl-5-(phosphooxymethyl)pyrimidine <=> 4-Amino-5-hydroxymethyl-2-methylpyrimidine diphosphate. ATP + 4-Amino-2-methyl-5-(phosphooxymethyl)pyrimidine <=> ADP + 4-Amino-5-hydroxymethyl-2-methylpyrimidine diphosphate (R04509, EC 2.7.4.7). Catalysed by hydroxymethylpyrimidine/phosphomethylpyrimidine kinase: thiD (LPB400_10310).
8) 4-Amino-5-hydroxymethyl-2-methylpyrimidine diphosphate + 2-(2-Carboxy-4-methylthiazol-5-yl)ethyl phosphate <=> Thiamin monophosphate. 4-Amino-5-hydroxymethyl-2-methylpyrimidine diphosphate + 2-(2-Carboxy-4-methylthiazol-5-yl)ethyl phosphate <=> Thiamin monophosphate + Diphosphate + CO2 (R10712, EC 2.5.1.3). Catalysed by thiamine-phosphate pyrophosphorylase: thiE (LPB400_02755).
9) Thiamin monophosphate <=> Thiamin diphosphate. ATP + Thiamin monophosphate <=> ADP + Thiamin diphosphate (R00617, EC 2.7.4.16). Catalysed by thiamine-monophosphate kinase: thiL (LPB400_09455).

Pyridoxal phosphate biosynthesis, erythrose-4P => pyridoxal-P (module M00124, partly present):
1) D-Erythrose 4-phosphate <=> 4-Phospho-D-erythronate. Reaction R01825. No gene is listed for this step.
2) 4-Phospho-D-erythronate <=> 2-Oxo-3-hydroxy-4-phosphobutanoate. Reaction R04210. No gene is listed for this step.
3) 2-Oxo-3-hydroxy-4-phosphobutanoate <=> O-Phospho-4-hydroxy-L-threonine. O-Phospho-4-hydroxy-L-threonine + 2-Oxoglutarate <=> 2-Oxo-3-hydroxy-4-phosphobutanoate + L-Glutamate (R05085, EC 2.6.1.52). Catalysed by phosphoserine aminotransferase: serC (LPB400_04215).
4) O-Phospho-4-hydroxy-L-threonine <=> 2-Amino-3-oxo-4-phosphonooxybutyrate. O-Phospho-4-hydroxy-L-threonine + NAD+ <=> 2-Amino-3-oxo-4-phosphonooxybutyrate + NADH + H+ (R05681, EC 1.1.1.262). Catalysed by 4-hydroxythreonine-4-phosphate dehydrogenase: pdxA (LPB400_02300).
5) 2-Amino-3-oxo-4-phosphonooxybutyrate <=> 3-Amino-2-oxopropyl phosphate. 2-Amino-3-oxo-4-phosphonooxybutyrate <=> 3-Amino-2-oxopropyl phosphate + CO2 (R07406, EC 1.1.1.262). Catalysed by 4-hydroxythreonine-4-phosphate dehydrogenase: pdxA.
6) 3-Amino-2-oxopropyl phosphate <=> Pyridoxine phosphate. 3-Amino-2-oxopropyl phosphate + 1-Deoxy-D-xylulose 5-phosphate <=> Pyridoxine phosphate + Orthophosphate + 2 H2O (R05838, EC 2.6.99.2). Catalysed by pyridoxine 5-phosphate synthase: pdxJ (LPB400_06915).
7) Pyridoxine phosphate <=> Pyridoxal phosphate. Pyridoxine phosphate + Oxygen <=> Hydrogen peroxide + Pyridoxal phosphate (R00278, EC 1.4.3.5). Catalysed by pyridoxamine 5'-phosphate oxidase: pdxH (LPB400_06735).

Pantothenate biosynthesis, valine/L-aspartate => pantothenate (module M00119, partly present):
1) L-Valine <=> 3-Methyl-2-oxobutanoic acid. Reaction R01214 (ilvE), as in step 5 of module M00019.
2) 3-Methyl-2-oxobutanoic acid <=> 2-Dehydropantoate. 5,10-Methylenetetrahydrofolate + 3-Methyl-2-oxobutanoic acid + H2O <=> Tetrahydrofolate + 2-Dehydropantoate (R01226, EC 2.1.2.11). Catalysed by 3-methyl-2-oxobutanoate hydroxymethyltransferase: panB (LPB400_08445).
3) 2-Dehydropantoate <=> (R)-Pantoate. Reaction R02472. No gene is listed for this step.
4) New starting compound: L-Aspartate <=> beta-Alanine. L-Aspartate <=> beta-Alanine + CO2 (R00489, EC 4.1.1.11). Catalysed by aspartate 1-decarboxylase: LPB400_08000.
5) (R)-Pantoate + beta-Alanine <=> Pantothenate. ATP + (R)-Pantoate + beta-Alanine <=> AMP + Diphosphate + Pantothenate (R02473, EC 6.3.2.1). Catalysed by pantoate--beta-alanine ligase: panC (LPB400_08440).

Denitrification, nitrate => nitrogen (module M00529, partly present):
1) Nitrate <=> Nitrite. Reaction R00798. No gene is listed for this step.
2) Nitrite <=> Nitric oxide. Nitric oxide + H2O + Ferricytochrome c <=> Nitrite + Ferrocytochrome c + H+ (R00783, EC 1.7.2.1). Catalysed by nitrite reductase (NO-forming): nirK (LPB400_04515). Alternatively: Nitric oxide + H2O + Oxidized azurin <=> Nitrite + Reduced azurin + H+ (R00785, EC 1.7.2.1). Catalysed by nitrite reductase (NO-forming): nirK.
3) Nitric oxide <=> Nitrous oxide. 2 Nitric oxide + 2 Ferrocytochrome c + 2 H+ <=> Nitrous oxide + 2 Ferricytochrome c + H2O (R00294, EC 1.7.2.5). Catalysed by nitric oxide reductase subunit B: LPB400_04520.
4) Nitrous oxide <=> Nitrogen. Nitrogen + 2 Ferricytochrome c + H2O <=> Nitrous oxide + 2 Ferrocytochrome c + 2 H+ (R02804, EC 1.7.2.4). Catalysed by nitrous-oxide reductase: nosZ (LPB400_09660).

Adenine ribonucleotide degradation, AMP => Urate (module M00958, partly present):
1) AMP <=> IMP. Reaction R00181. No gene is listed for this step.
2) IMP <=> Inosine. IMP + H2O <=> Inosine + Orthophosphate (R01126, EC 3.1.3.5). Catalysed by 5'/3'-nucleotidase: surE (LPB400_06585).
3) From the substrate of step 1: AMP <=> Adenosine. AMP + H2O <=> Adenosine + Orthophosphate (R00183, EC 3.1.3.5). Catalysed by 5'/3'-nucleotidase: surE.
4) Adenosine <=> Inosine. Adenosine + H2O <=> Inosine + Ammonia (R01560, EC 3.5.4.4). Catalysed by purine-nucleoside/S-methyl-5'-thioadenosine phosphorylase / adenosine deaminase: pgeF (LPB400_06340).
5) Inosine <=> Hypoxanthine. Inosine + Orthophosphate <=> Hypoxanthine + alpha-D-Ribose 1-phosphate (R01863, EC 2.4.2.1). Catalysed by purine-nucleoside/S-methyl-5'-thioadenosine phosphorylase / adenosine deaminase: pgeF.
6) Hypoxanthine <=> Xanthine. Reaction R01768 or R01769. No gene is listed for this step.
7) Xanthine <=> Urate. Reaction R02103 or R02107. No gene is listed for this step.

Biotin biosynthesis, pimeloyl-ACP/CoA => biotin (module M00123, partly present):
1) Pimeloyl-[acyl-carrier protein] <=> 8-Amino-7-oxononanoate. Reaction R10124. No gene is listed for this step.
2) New starting compound: Pimeloyl-CoA <=> 8-Amino-7-oxononanoate. Reaction R03210. No gene is listed for this step.
3) 8-Amino-7-oxononanoate <=> 7,8-Diaminononanoate. S-Adenosyl-L-methionine + 8-Amino-7-oxononanoate <=> S-Adenosyl-4-methylthio-2-oxobutanoate + 7,8-Diaminononanoate (R03231, EC 2.6.1.62). Catalysed by adenosylmethionine---8-amino-7-oxononanoate aminotransferase: bioA (LPB400_08900).
4) 7,8-Diaminononanoate <=> Dethiobiotin. ATP + 7,8-Diaminononanoate + CO2 <=> ADP + Orthophosphate + Dethiobiotin (R03182, EC 6.3.3.3). Catalysed by dethiobiotin synthetase: bioD (LPB400_08895).
5) Dethiobiotin <=> Biotin. Dethiobiotin + Sulfur donor + 2 S-Adenosyl-L-methionine + 2 e- + 2 H+ <=> Biotin + 2 L-Methionine + 2 5'-Deoxyadenosine (R01078, EC 2.8.1.6). Catalysed by biotin synthase: bioB (LPB400_06530).

Assimilatory sulfate reduction, sulfate => H2S (module M00176, partly present):
1) Sulfate <=> Adenylyl sulfate. ATP + Sulfate <=> Diphosphate + Adenylyl sulfate (R00529, EC 2.7.7.4). Catalysed by sulfate adenylyltransferase subunit 1: LPB400_05950; sulfate adenylyltransferase subunit 2: cysD (LPB400_04900).
2) Adenylyl sulfate <=> 3'-Phosphoadenylyl sulfate. Reaction R00509. No gene is listed for this step.
3) 3'-Phosphoadenylyl sulfate <=> Sulfite. Thioredoxin + 3'-Phosphoadenylyl sulfate <=> Thioredoxin disulfide + Sulfite + Adenosine 3',5'-bisphosphate (R02021, EC 1.8.4.8). Catalysed by phosphoadenosine phosphosulfate reductase: LPB400_08410.
4) Sulfite <=> Hydrogen sulfide. Hydrogen sulfide + 3 NADP+ + 3 H2O <=> Sulfite + 3 NADPH + 3 H+ (R00858, EC 1.8.1.2). Catalysed by sulfite reductase (NADPH) flavoprotein alpha-component: LPB400_05925; sulfite reductase (NADPH) hemoprotein beta-component: cysI (LPB400_05900).

Isoleucine biosynthesis, pyruvate => 2-oxobutanoate (module M00535, partly present):
1) Pyruvate <=> (R)-2-Methylmalate. Reaction R07399. No gene is listed for this step.
2) (R)-2-Methylmalate <=> 2-Methylmaleate. (R)-2-Methylmalate <=> 2-Methylmaleate + H2O (R03896, EC 4.2.1.35). Catalysed by 3-isopropylmalate/(R)-2-methylmalate dehydratase large subunit: leuC; 3-isopropylmalate/(R)-2-methylmalate dehydratase small subunit: leuD.
3) 2-Methylmaleate <=> D-erythro-3-Methylmalate. 2-Methylmaleate + H2O <=> D-erythro-3-Methylmalate (R03898, EC 4.2.1.35). Catalysed by 3-isopropylmalate/(R)-2-methylmalate dehydratase large subunit: leuC; 3-isopropylmalate/(R)-2-methylmalate dehydratase small subunit: leuD.
4) D-erythro-3-Methylmalate <=> 2-Oxobutanoate. 2-Oxobutanoate + CO2 + NADH + H+ <=> D-erythro-3-Methylmalate + NAD+ (R00994, EC 1.1.1.85). Catalysed by 3-isopropylmalate dehydrogenase: leuB.

Cysteine biosynthesis, methionine => cysteine (module M00609, partly present):
1) L-Methionine <=> S-Adenosyl-L-methionine. Orthophosphate + Diphosphate + S-Adenosyl-L-methionine <=> ATP + L-Methionine + H2O (R00177, EC 2.5.1.6). Catalysed by S-adenosylmethionine synthetase: metK (LPB400_03815).
2) S-Adenosyl-L-methionine <=> S-Adenosyl-L-homocysteine. Reaction R10404. No gene is listed for this step.
3) S-Adenosyl-L-homocysteine <=> S-Ribosyl-L-homocysteine. S-Adenosyl-L-homocysteine + H2O <=> S-Ribosyl-L-homocysteine + Adenine (R00194, EC 3.2.2.9). Catalysed by adenosylhomocysteine nucleosidase: LPB400_08560.
4) S-Ribosyl-L-homocysteine <=> L-Homocysteine. S-Ribosyl-L-homocysteine <=> (S)-4,5-Dihydroxypentane-2,3-dione + L-Homocysteine (R01291, EC 4.4.1.21). Catalysed by S-ribosylhomocysteine lyase: luxS (LPB400_02915).
5) L-Homocysteine <=> L-Cystathionine. Reaction R10305. No gene is listed for this step.
6) L-Cystathionine <=> L-Cysteine. Reaction R01001. No gene is listed for this step.

Thiamine salvage pathway, HMP/HET => TMP (module M00899, partly present):
1) 5-(2-Hydroxyethyl)-4-methylthiazole <=> 4-Methyl-5-(2-phosphooxyethyl)thiazole. Reaction R04448. No gene is listed for this step.
2) New starting compound: 4-Amino-5-hydroxymethyl-2-methylpyrimidine <=> 4-Amino-2-methyl-5-(phosphooxymethyl)pyrimidine. ATP + 4-Amino-5-hydroxymethyl-2-methylpyrimidine <=> ADP + 4-Amino-2-methyl-5-(phosphooxymethyl)pyrimidine (R03471, EC 2.7.1.49). Catalysed by hydroxymethylpyrimidine/phosphomethylpyrimidine kinase: thiD.
3) 4-Amino-2-methyl-5-(phosphooxymethyl)pyrimidine <=> 4-Amino-5-hydroxymethyl-2-methylpyrimidine diphosphate. Reaction R04509 (thiD), as in step 7 of module M00895.
4) 4-Amino-5-hydroxymethyl-2-methylpyrimidine diphosphate + 4-Methyl-5-(2-phosphooxyethyl)thiazole <=> Thiamin monophosphate. 4-Amino-5-hydroxymethyl-2-methylpyrimidine diphosphate + 4-Methyl-5-(2-phosphooxyethyl)thiazole <=> Diphosphate + Thiamin monophosphate (R03223, EC 2.5.1.3). Catalysed by thiamine-phosphate pyrophosphorylase: thiE.

Serine biosynthesis, glycerate-3P => serine (module M00020, partly present):
1) 3-Phospho-D-glycerate <=> 3-Phosphonooxypyruvate. Reaction R01513. No gene is listed for this step.
